mbry_add_from_modelseed_3_2 (xinlia/BuildGEM): Carotenoid biosynthesis
Organism: Methylocystis bryophila
10 reactions.
The model file names no subsystems; reactions are grouped by the subsystem or pathway that their identifiers have in BiGG, VMH, KEGG or MetaCyc, so a group may be only a fragment of its pathway.

1. demethylspheroidene O-methyltransferase, EC 2.1.1.-, 2.1.1.210
   Chloroxanthin => Methoxyneurosporene  (cytosol)

2. UDP-glucose:zeaxanthin beta-D-glucosyltransferase, EC 2.4.1.276
   Zeaxanthin + 2 UDP-glucose => Zeaxanthin diglucoside + 2 UDP  (cytosol)

3. S-adenosyl-L-methionine:demethylspheroidene O-methyltransferase, EC 2.1.1.210
   Demethylspheroidene + S-Adenosyl-L-methionine => Spheroidene + S-Adenosyl-homocysteine + H+  (cytosol)

4. S-adenosyl-L-methionine:demethylspheroidene O-methyltransferase, EC 2.1.1.-, 2.1.1.210
   Hydroxyspirilloxanthin + S-Adenosyl-L-methionine => Spirilloxanthin + S-Adenosyl-homocysteine + H+  (cytosol)

5. S-adenosyl-L-methionine:demethylspheroidene O-methyltransferase, EC 2.1.1.210
   3',4'-Dihydrorhodovibrin + S-Adenosyl-L-methionine => 3,4,3',4'-Tetrahydrospirilloxanthin + S-Adenosyl-homocysteine + H+  (cytosol)

6. S-adenosyl-L-methionine:demethylspheroidene O-methyltransferase, EC 2.1.1.210
   Rhodopin + S-Adenosyl-L-methionine => 3,4-Dihydroanhydrorhodovibrin + S-Adenosyl-homocysteine + H+  (cytosol)

7. S-adenosyl-L-methionine:demethylspheroidene O-methyltransferase, EC 2.1.1.-, 2.1.1.210
   3,4-Dehydrorhodopin + S-Adenosyl-L-methionine => Anhydrorhodovibrin + S-Adenosyl-homocysteine + H+  (cytosol)

8. Geranylgeranyl-diphosphate:geranylgeranyl-diphosphate geranylgeranyltransferase, EC 2.5.1.32, 2.5.1.99
   2 Geranylgeranyl diphosphate => PPi + H+ + Prephytoene diphosphate  (cytosol)

9. prephytoene diphosphate:geranylgeranyl-diphosphate geranylgeranyltransferase, EC 2.5.1.32
   Prephytoene diphosphate => 15-cis-Phytoene + PPi + H+  (cytosol)

10. prephytoene diphosphate:geranylgeranyl-diphosphate geranylgeranyltransferase, EC 2.5.1.32
   Prephytoene diphosphate => Phytoene + PPi + H+  (cytosol)